Alanine and aspartate metabolism in Escherichia coli FRIK1985
Subsystem of AGORA2 Escherichia coli FRIK1985, a genome-scale metabolic model of Escherichia coli FRIK1985, version 2.01. It holds 14 reactions and 19 genes.

1. Alanine Racemase (ALAR), EC 5.1.1.1
   L-alanine <-> D-alanine  (cytosol)
   Genes: 1005476.3.1772.peg or 1005476.3.5061.peg
   Rhea 20252; KEGG R00401; MetaNetX MNXR95693

2. D-alanine--D-alanine ligase (EC 6.3.2.4) (ALAALA)
   2 D-alanine + ATP -> ADP + D-Alanyl-D-alanine + H+ + phosphate  (cytosol)
   MetaNetX MNXR614

3. D-Amino acid dehydrogenase (DAAD), EC 1.4.99.1
   D-alanine + FAD + H2O -> FADH2 + Ammonium + Pyruvate  (cytosol)
   Genes: WP_001266908.1 or ECFRIK1985_RS10075
   MetaNetX MNXR82105

4. N-Acetyl-L-Aspartate Amidohydrolase (NACASPAH), EC 3.5.1.15
   N-acetyl-L-aspartate(2-) + H2O -> Acetate + L-aspartate  (cytosol)
   Genes: ECFRIK1985_RS14110
   MetaNetX MNXR101806

5. Argininosuccinate Synthase (ARGSS), EC 6.3.4.5
   L-aspartate + ATP + L-citrulline -> AMP + N(omega)-(L-Arginino)succinate + H+ + Diphosphate  (cytosol)
   Genes: 1005476.3.4101_23.peg
   Rhea 10935; KEGG R01954; MetaNetX MNXR95949

6. Argininosuccinate Lyase (ARGSL), EC 4.3.2.1
   N(omega)-(L-Arginino)succinate <-> L-arginine + Fumarate  (cytosol)
   Genes: 1005476.3.1699_25.peg or 1005476.3.4954_26.peg
   Rhea 24023; KEGG R01086; MetaNetX MNXR95948

7. Asparagine Synthase (Glutamine-Hydrolysing) (ASNS1), EC 6.3.5.4
   L-aspartate + ATP + L-glutamine + H2O -> AMP + L-asparagine + L-glutamate + H+ + Diphosphate  (cytosol)
   Genes: 1005476.3.895_11.peg
   Rhea 12231; KEGG R00578; MetaNetX MNXR96059

8. L Aspartate ammonia ligase ADP forming (ASPNH4L)
   L-aspartate + ATP + Ammonium <-> ADP + L-asparagine + H+ + phosphate  (cytosol)
   Genes: ECFRIK1985_RS22120
   MetaNetX MNXR93660

9. L-Asparagine:hydroxylamine gamma-aspartyltransferase (HAGAT)
   L-asparagine + H+ + Hydroxylamine <-> L-Aspartylhydroxamate + Ammonium  (cytosol)
   Genes: WP_000785835.1

10. L-Asparagine Amidohydrolase / Cyanoamino Acid Metabolism / Nitrogen Metabolism Ec:3.5.1.1 Ec:3.5.1.38 (r0127)
   L-asparagine + H2O -> L-aspartate + Ammonium  (cytosol)
   Genes: 1005476.3.2442_16.peg or 1005476.3.3885_15.peg
   MetaNetX MNXR81754

11. asparagine synthetase (ASNS2), EC 6.3.1.1
   L-aspartate + ATP + Ammonium -> AMP + L-asparagine + H+ + Diphosphate  (cytosol)
   Genes: 1005476.3.4739.peg
   MetaNetX MNXR81756

12. L-aspartase (ASPT), EC 4.3.1.1
   L-aspartate -> Fumarate + Ammonium  (cytosol)
   Genes: ECFRIK1985_RS28635 or WP_000069437.1
   Rhea 16604; KEGG R00490; MetaNetX MNXR96099

13. Aspartate Transaminase (ASPTA), EC 2.6.1.1
   2-Oxoglutarate + L-aspartate <-> L-glutamate + Oxaloacetate  (cytosol)
   Genes: 1005476.3.1222.peg
   Rhea 21827; KEGG R00355; MetaNetX MNXR96079

14. threo-3-hydroxy-L-aspartate ammonia-lyase (THAAL)
   threo-3-Hydroxy-L-aspartate <-> Ammonium + Oxaloacetate  (cytosol)
   Genes: WP_000695038.1 or ECFRIK1985_RS05265

Genes: 1005476.3.1772.peg, 1005476.3.5061.peg, 1005476.3.1699_25.peg, 1005476.3.4954_26.peg, 1005476.3.4101_23.peg, 1005476.3.895_11.peg, 1005476.3.4739.peg, ECFRIK1985_RS22120, ECFRIK1985_RS28635, WP_000069437.1, 1005476.3.1222.peg, WP_001266908.1, ECFRIK1985_RS10075, WP_000785835.1, ECFRIK1985_RS14110, WP_000695038.1, ECFRIK1985_RS05265, 1005476.3.2442_16.peg, 1005476.3.3885_15.peg